A KEGG organism pathway
Organism: Salmonella enterica subsp. enterica serovar Typhi Ty2 (Prokaryotes > Bacteria > Enterobacteria > Salmonella)
The steps and any description are KEGG's general ones. This genome's genes are matched to them by orthology.

Interactions and regulation (reference wiring, genes placed by orthology):
- t0425 [ptsI] activates ptsH/t3176 [ptsH]/t3739 [ptsH] by phosphorylation.
- ptsH/t3176 [ptsH]/t3739 [ptsH] activates the complex of crr + ptsG, nagE, crr, t0287 [scrA], the complex of treB + crr, the complex of celB + celA + celC, mtlA, the complex of manZ + manY + manX, the complex of srlE + srlB + srlA, the complex of gatB/t1522 [gatB]/t3735 [gatB] + gatC/t1523 [gatC]/t3736 [gatC] + gatA/t1525 [gatA]/t3734 [gatA], the complex of sgaT/t0522 [ulaA]/t2012 [ulaA] + sgaA/t0520 [ulaC] + sgaB/t0521 [ulaB]/t2011 [ulaB] and the complex of t3747 [dgaB] + t3746 [dgaA] + t3748 [dgaD] + t3749 [dgaC] by phosphorylation.
- The complex of crr + ptsG is linked to D-Glucose 6-phosphate (relation type not given).
- The complex of manZ + manY + manX is linked to D-Mannose 6-phosphate (relation type not given).
- nagE is linked to N-Acetyl-D-glucosamine 6-phosphate (relation type not given).
- crr is linked to Maltose 6'-phosphate/D-Glucose 6-phosphate (relation type not given).
- t0287 [scrA] is linked to Sucrose 6-phosphate (relation type not given).
- crr is linked to Arbutin 6-phosphate/Salicin 6-phosphate/6-Phospho-beta-D-glucosyl-(1,4)-D-glucose (relation type not given).
- crr is linked to N-Acetylmuramic acid 6-phosphate (relation type not given).
- The complex of treB + crr is linked to alpha,alpha'-Trehalose 6-phosphate (relation type not given).
- The complex of t3747 [dgaB] + t3746 [dgaA] + t3748 [dgaD] + t3749 [dgaC] is linked to D-Glucosaminate-6-phosphate (relation type not given).
- The complex of gatB/t1522 [gatB]/t3735 [gatB] + gatC/t1523 [gatC]/t3736 [gatC] + gatA/t1525 [gatA]/t3734 [gatA] is linked to Galactitol 1-phosphate (relation type not given).
- The complex of srlE + srlB + srlA is linked to Sorbitol 6-phosphate (relation type not given).
- mtlA is linked to D-Mannitol 1-phosphate (relation type not given).
- The complex of sgaT/t0522 [ulaA]/t2012 [ulaA] + sgaA/t0520 [ulaC] + sgaB/t0521 [ulaB]/t2011 [ulaB] is linked to L-Ascorbate 6-phosphate (relation type not given).
- The complex of celB + celA + celC is linked to N,N'-Diacetylchitobiose 6'-phosphate/6-Phospho-beta-D-glucosyl-(1,4)-D-glucose (relation type not given).
- t0425 [ptsI] activates fruB group (fruB, ptsH, t3176 [ptsH], t3739 [ptsH]) by phosphorylation.
- fruB group activates fruA/t3175 [fruA]/t3665 [fruA] by phosphorylation.
- D-Glucose is linked to the complex of crr + ptsG (relation type not given).
- D-Mannose is linked to the complex of manZ + manY + manX (relation type not given).
- fruK is linked to beta-D-Fructose 1,6-bisphosphate (relation type not given).
- N-Acetyl-D-glucosamine is linked to nagE (relation type not given).
- Maltose/D-Glucose is linked to crr (relation type not given).
- ptsP activates ptsO by phosphorylation.
- ptsO activates ptsN by phosphorylation.
- Sucrose is linked to t0287 [scrA] (relation type not given).
- Arbutin/Salicin/Cellobiose is linked to crr (relation type not given).
- Nitrogen is linked to ptsN (relation type not given).
- alpha,alpha-Trehalose is linked to the complex of treB + crr (relation type not given).
- N-Acetylmuramate is linked to crr (relation type not given).
- D-Sorbitol is linked to the complex of srlE + srlB + srlA (relation type not given).
- Galactitol is linked to the complex of gatB/t1522 [gatB]/t3735 [gatB] + gatC/t1523 [gatC]/t3736 [gatC] + gatA/t1525 [gatA]/t3734 [gatA] (relation type not given).
- 2-Amino-2-deoxy-D-gluconate is linked to the complex of t3747 [dgaB] + t3746 [dgaA] + t3748 [dgaD] + t3749 [dgaC] (relation type not given).
- Mannitol is linked to mtlA (relation type not given).
- Ascorbate is linked to the complex of sgaT/t0522 [ulaA]/t2012 [ulaA] + sgaA/t0520 [ulaC] + sgaB/t0521 [ulaB]/t2011 [ulaB] (relation type not given).
- Cellobiose/Chitobiose is linked to the complex of celB + celA + celC (relation type not given).

Genes:
- t0425: hypothetical protein [K08483; EC 2.7.3.9]
- ptsH (t0426): phosphocarrier protein HPr [K02784]
- t3176: phosphoryl transfer protein of PTS system [K02784]
- t3739: putative phosphocarrier protein of PTS system [K02784]
- crr (t0424): glucose-specific IIA component of PTS system [K02777; EC 2.7.1.-]
- ptsG (t1717): glucose-specific IIBC component of PTS system [K02779; EC 2.7.1.199]
- nagE (t2190): N-acetylglucosamine-specific IIABC component of PTS system [K02804; EC 2.7.1.193]
- t0287: putative IIBC component of PTS system [K02810; EC 2.7.1.211]
- treB (t4489): trehalose-specific IIBC component of PTS system [K02819; EC 2.7.1.201]
- mtlA (t3834): mannitol-specific enzyme II of phosphotransferase system [K02800; EC 2.7.1.197]
- celC (t1193): phosphoenolpyruvate dependent phosphotransferase enzyme III-cellobiose [K02759; EC 2.7.1.196, 2.7.1.205]
- celA (t1191): cellobiose-specific IIB component of PTS system [K02760; EC 2.7.1.196, 2.7.1.205]
- celB (t1192): cellobiose-specific IIC component of PTS system [K02761]
- manX (t1048): mannose-specific IIAB component of PTS system [K02794; EC 2.7.1.191]
- manY (t1047): phosphotransferase enzyme II, C component [K02795]
- manZ (t1046): phosphotransferase enzyme II, D component [K02796]
- t3746: putative PTS system protein [K17464; EC 2.7.1.203]
- t3747: putative PTS system protein [K17465; EC 2.7.1.203]
- t3749: putative PTS system protein [K17466]
- t3748: putative PTS system protein [K17467]
- srlB (t2735): glucitol/sorbitol-specific IIA component of PTS system [K02781; EC 2.7.1.198]
- srlE (t2734): glucitol/sorbitol-specific IIBC component of PTS system [K02782; EC 2.7.1.198]
- srlA (t2733): glucitol/sorbitol-specific IIBC component of PTS system [K02783]
- t1525: putative phosphotransferase enzyme [K02773; EC 2.7.1.200]
- gatA (t3178): galactitol-specific IIA component of PTS system [K02773; EC 2.7.1.200]
- t3734: hypothetical protein [K02773; EC 2.7.1.200]
- t1522: putative phosphotransferase enzyme [K02774; EC 2.7.1.200]
- gatB (t3179): galactitol-specific IIB component of PTS system [K02774; EC 2.7.1.200]
- t3735: putative IIB component of PTS system [K02774; EC 2.7.1.200]
- t1523: putative phosphotransferase enzyme [K02775]
- gatC (t3180): galactitol-specific IIC component of PTS system [K02775]
- t3736: putative IIC component of PTS system [K02775]
- t0520: putative sugar phosphotransferase component II A [K02821; EC 2.7.1.194]
- sgaA (t4436): probable sugar phosphotransferase [K02821; EC 2.7.1.194]
- t0521: putative sugar phosphotransferase component II B [K02822; EC 2.7.1.194]
- t2011: putative phosphotransferase enzyme II, B component [K02822; EC 2.7.1.194]
- sgaB (t4435): putative IIB protein of PTS system [K02822; EC 2.7.1.194]
- t0522: putative membrane protein [K03475]
- t2012: possible transport protein [K03475]
- sgaT (t4434): putative transport protein SgaT [K03475]
- fruB (t0650): fructose-specific IIA/FPR component of PTS system [K11183; EC 2.7.1.202]
- fruA (t0651): fructose-specific IIBC component of PTS system [K02770; EC 2.7.1.202]
- t3175: sugar phosphotransferase enzyme IIBC component of PTS system [K02770; EC 2.7.1.202]
- t3665: probable PTS system permease [K02770; EC 2.7.1.202]
- fruK (t0649): 1-phosphofructokinase [K00882; EC 2.7.1.56]
- ptsP (t2912): phosphoenolpyruvate-protein phosphotransferase [K08484; EC 2.7.3.9]
- ptsO (t3241): phosphocarrier protein [K08485]
- ptsN (t3239): nitrogen regulatory IIA protein [K02806; EC 2.7.1.-]

Name of this pathway: Phosphotransferase system (PTS) - Salmonella enterica subsp. enterica serovar Typhi Ty2
KEGG pathway stt02060
Class: Environmental Information Processing > Membrane transport
